# Histidine metabolism - Pseudomonas aeruginosa PAO581
KEGG pathway paeo00340
Organism: Pseudomonas aeruginosa PAO581 (Prokaryotes > Bacteria > other Gammaproteobacteria > Pseudomonas)
Derived from the reference map by orthology, which does not show that the pathway is active here.
Class: Metabolism > Amino acid metabolism

Histidine biosynthesis, PRPP => histidine (module M00026, complete in this genome)
1. 5-Phospho-alpha-D-ribose 1-diphosphate <=> 1-(5-Phospho-D-ribosyl)-ATP. 1-(5-Phospho-D-ribosyl)-ATP + Diphosphate <=> ATP + 5-Phospho-alpha-D-ribose 1-diphosphate (R01071, EC 2.4.2.17). Catalysed by ATP phosphoribosyltransferase: hisG (M801_4459); ATP phosphoribosyltransferase regulatory subunit: hisZ (M801_4976).
2. 1-(5-Phospho-D-ribosyl)-ATP => Phosphoribosyl-AMP. 1-(5-Phospho-D-ribosyl)-ATP + H2O <=> Phosphoribosyl-AMP + Diphosphate (R04035, EC 3.6.1.31). Catalysed by phosphoribosyl-ATP pyrophosphohydrolase: hisE (M801_5105).
3. Phosphoribosyl-AMP => 5-(5-Phospho-D-ribosylaminoformimino)-1-(5-phosphoribosyl)-imidazole-4-carboxamide. Phosphoribosyl-AMP + H2O <=> 5-(5-Phospho-D-ribosylaminoformimino)-1-(5-phosphoribosyl)-imidazole-4-carboxamide (R04037, EC 3.5.4.19). Catalysed by phosphoribosyl-AMP cyclohydrolase: M801_5104.
4. 5-(5-Phospho-D-ribosylaminoformimino)-1-(5-phosphoribosyl)-imidazole-4-carboxamide <=> N-(5'-Phospho-D-1'-ribulosylformimino)-5-amino-1-(5''-phospho-D-ribosyl)-4-imidazolecarboxamide (R04640, EC 5.3.1.16). Catalysed by phosphoribosylformimino-5-aminoimidazole carboxamide ribotide isomerase: hisA (M801_5179).
5. N-(5'-Phospho-D-1'-ribulosylformimino)-5-amino-1-(5''-phospho-D-ribosyl)-4-imidazolecarboxamide => D-erythro-1-(Imidazol-4-yl)glycerol 3-phosphate. N-(5'-Phospho-D-1'-ribulosylformimino)-5-amino-1-(5''-phospho-D-ribosyl)-4-imidazolecarboxamide + L-Glutamine <=> D-erythro-1-(Imidazol-4-yl)glycerol 3-phosphate + 1-(5'-Phosphoribosyl)-5-amino-4-imidazolecarboxamide + L-Glutamate (R04558, EC 4.3.2.10). Catalysed by imidazole glycerol-phosphate synthase subunit HisF: hisF (M801_5178), wbuZ (M801_3128); imidazole glycerol-phosphate synthase subunit HisH: hisH (M801_5181).
6. D-erythro-1-(Imidazol-4-yl)glycerol 3-phosphate => 3-(Imidazol-4-yl)-2-oxopropyl phosphate. D-erythro-1-(Imidazol-4-yl)glycerol 3-phosphate <=> 3-(Imidazol-4-yl)-2-oxopropyl phosphate + H2O (R03457, EC 4.2.1.19). Catalysed by imidazoleglycerol-phosphate dehydratase: M801_5182.
7. 3-(Imidazol-4-yl)-2-oxopropyl phosphate <=> L-Histidinol phosphate. L-Histidinol phosphate + 2-Oxoglutarate <=> 3-(Imidazol-4-yl)-2-oxopropyl phosphate + L-Glutamate (R03243, EC 2.6.1.9). Catalysed by histidinol-phosphate aminotransferase: M801_2468, hisC (M801_4457), hisC (M801_3141).
8. L-Histidinol phosphate => L-Histidinol. Reaction R03013. No gene is listed for this step.
9. L-Histidinol => L-Histidinal. L-Histidinol + NAD+ <=> L-Histidinal + NADH + H+ (R03012, EC 1.1.1.23). Catalysed by histidinol dehydrogenase: hisD (M801_4458).
10. L-Histidinal => L-Histidine. L-Histidinal + H2O + NAD+ <=> L-Histidine + NADH + H+ (R01163, EC 1.1.1.23). Catalysed by histidinol dehydrogenase: hisD.

Histidine degradation, histidine => N-formiminoglutamate => glutamate (module M00045, complete in this genome)
1. L-Histidine => Urocanate. L-Histidine <=> Urocanate + Ammonia (R01168, EC 4.3.1.3). Catalysed by histidine ammonia-lyase: M801_5131, hutH (M801_5136).
2. Urocanate => 4-Imidazolone-5-propanoate. 4-Imidazolone-5-propanoate <=> Urocanate + H2O (R02914, EC 4.2.1.49). Catalysed by urocanate hydratase: hutU (M801_5138).
3. 4-Imidazolone-5-propanoate => N-Formimino-L-glutamate. 4-Imidazolone-5-propanoate + H2O <=> N-Formimino-L-glutamate (R02288, EC 3.5.2.7). Catalysed by imidazolonepropionase: hutI (M801_5130).
4. N-Formimino-L-glutamate => N-Formyl-L-glutamate. N-Formimino-L-glutamate + H2O <=> N-Formyl-L-glutamate + Ammonia (R02286, EC 3.5.3.13). Catalysed by formimidoylglutamate deiminase: hutF (M801_5144).
5. N-Formyl-L-glutamate => L-Glutamate. N-Formyl-L-glutamate + H2O <=> Formate + L-Glutamate (R00525, EC 3.5.1.68). Catalysed by N-formylglutamate deformylase: hutG (M801_5129).
Alternative to steps 4-5: N-Formimino-L-glutamate => L-Glutamate. N-Formimino-L-glutamate + H2O <=> L-Glutamate + Formamide (R02285, EC 3.5.3.8). Catalysed by formiminoglutamase: hutG (M801_3151).

Further reactions
Imidazole-4-acetaldehyde => Imidazole-4-acetate. Imidazole-4-acetaldehyde + NAD+ + H2O <=> Imidazole-4-acetate + NADH + H+ (R04065, EC 1.2.1.3). Catalysed by aldehyde dehydrogenase (NAD+): M801_4934.
N-Methylhistamine => Methylimidazole acetaldehyde. N-Methylhistamine + H2O + Oxygen <=> Methylimidazole acetaldehyde + Ammonia + Hydrogen peroxide (R04674, EC 1.4.3.4). Catalysed by monoamine oxidase: M801_432.

Modules complete in this genome
Histidine biosynthesis, PRPP => histidine (M00026)
Histidine degradation, histidine => N-formiminoglutamate => glutamate (M00045)
